One subsystem of GCF_900116735.1 (pascalaldo/bigg_models_data), a genome-scale metabolic model of an organism or community that the file does not name: 8 reactions and 9 genes.
The model file names no subsystems; reactions are grouped by the subsystem or pathway that their identifiers have in BiGG, VMH, KEGG or MetaCyc, so a group may be only a fragment of its pathway.

1. 6-phospho-beta-galactosidase
   H2O + Lactose-6-phosphate <-> D-Galactose 6-phosphate + Beta-D-Glucose  (cytosol)
   Genes: CLOINNGCF_900116735_19055

2. Arbutin 6-phosphate glucohydrolase
   Arbutin 6-phosphate + H2O -> Beta D glucose 6 phosphate + Hydroquinone  (cytosol)
   Genes: CLOINNGCF_900116735_06380

3. Arabino-3-hexulose-6-P Isomerase
   D-Fructose 6-phosphate -> Arabino-3-hexulose-6-P  (cytosol)
   Genes: CLOINNGCF_900116735_14535
   MetaNetX MNXR95621

4. Ribulose-5-P Synthetase
   Arabino-3-hexulose-6-P -> Formaldehyde + D-Ribulose 5-phosphate  (cytosol)
   Genes: CLOINNGCF_900116735_18920
   MetaNetX MNXR104115

5. N-acetyl-D-mannosamine kinase
   N-Acetyl-D-mannosamine + ATP -> N-Acetyl-D-mannosamine 6-phosphate + ADP + H+  (cytosol)
   Genes: CLOINNGCF_900116735_16010

6. Aldose 1-epimerase, EC 5.1.3.3
   Alpha D-glucose <-> D-Glucose  (cytosol)
   Genes: CLOINNGCF_900116735_14265
   MetaNetX MNXR137960

7. Phosphoglycolate phosphatase
   2-Phosphoglycolate + H2O -> Glycolate + Phosphate  (cytosol)
   Genes: CLOINNGCF_900116735_15790 or CLOINNGCF_900116735_17895

8. Ribokinase reversible
   ATP + D-Ribose -> ADP + Alpha-D-Ribose 5-phosphate + H+  (cytosol)
   Genes: CLOINNGCF_900116735_08165

Subsystem: Carbohydrate Metabolism